Porphyrin and chlorophyll metabolism in Fusobacterium varium ATCC 27725
Subsystem of 469618.10 (emmamglass/Bacterial_Pathogens_GENRE_Database), a genome-scale metabolic model of Fusobacterium varium ATCC 27725. It holds 46 reactions and 60 genes.
The model file names no subsystems; reactions are grouped by the subsystem or pathway that their identifiers have in BiGG, VMH, KEGG or MetaCyc, so a group may be only a fragment of its pathway.
The model names genes by KEGG entries, such as marf:CJ739_369. These are probably homologs, not this organism's own genes.

1. rxn11665 (rxn11665_c)
   Mg-Protoporphyrin IX 13-monomethyl ester + H2O + A <-> 13(1)-Hydroxy-Mg-protoporphyrin IX 13-monomethyl ester + AH2  (cytosol)
   Genes: marf:CJ739_369 or apak:AP3564_11610 or glo:Glov_3057 or mxa:MXAN_4597 or mew:MSWAN_1777 or mete:tca_00305

2. rxn11666 (rxn11666_c)
   13(1)-Hydroxy-Mg-protoporphyrin IX 13-monomethyl ester + A <-> 13(1)-Oxo-Mg-protoporphyrin IX 13-monomethyl ester + AH2  (cytosol)
   Genes: marf:CJ739_369 or apak:AP3564_11610 or glo:Glov_3057 or mxa:MXAN_4597 or mew:MSWAN_1777 or mete:tca_00305

3. rxn11667 (rxn11667_c)
   13(1)-Oxo-Mg-protoporphyrin IX 13-monomethyl ester + A <-> Divinylprotochlorophyllide + AH2  (cytosol)
   Genes: marf:CJ739_369 or apak:AP3564_11610 or glo:Glov_3057 or mxa:MXAN_4597 or mew:MSWAN_1777 or mete:tca_00305

4. S-Adenosyl-L-methionine:precorrin-3B C17-methyltransferase (rxn03513_c), EC 2.1.1.131
   Precorrin 3B + S-Adenosyl-L-methionine <-> Precorrin 4 + S-Adenosyl-homocysteine + 2 H+  (cytosol)
   Genes: ful:C4N20_15045

5. S-Adenosyl-L-methionine:precorrin-4 C20-methyltransferase (rxn02775_c), EC 2.1.1.130
   Precorrin 2 + S-Adenosyl-L-methionine <-> Precorrin 3A + S-Adenosyl-homocysteine + H+  (cytosol)
   Genes: ful:C4N20_15060

6. S-adenosyl-L-methionine:cobalt-factor-II C20-methyltransferase (rxn14270_c), EC 2.1.1.151
   Cobalt-precorrin 2 + S-Adenosyl-L-methionine <-> Cobalt-factor III + S-Adenosyl-homocysteine + H+  (cytosol)
   Genes: ful:C4N20_15060

7. precorrin-3B C17-methyltransferase (rxn04047_c), EC 2.1.1.131
   Cobalt-precorrin 3 + S-Adenosyl-L-methionine <-> Cobalt-precorrin 4 + S-Adenosyl-homocysteine + H+  (cytosol)
   Genes: ful:C4N20_15045

8. rxn07588 (rxn07588_c), EC 2.1.1.-, 2.1.1.132
   S-Adenosyl-L-methionine + Cobalt-precorrin 6B <-> Cobalt-precorrin 7 + S-Adenosyl-homocysteine + H+  (cytosol)
   Genes: ful:C4N20_15065

9. S-adenosyl-L-methionine:precorrin-4 C11 methyltransferase (rxn03514_c), EC 2.1.1.133
   S-Adenosyl-L-methionine + Precorrin 4 <-> Precorrin 5 + S-Adenosyl-homocysteine + H+  (cytosol)
   Genes: mif:Metin_1179 or fva:FV113G1_14540

10. Precorrin-4 C11-Methyltransferase (rxn30072_c), EC 2.1.1.133
   S-Adenosyl-L-methionine + Cobalt-precorrin 4 <-> S-Adenosyl-homocysteine + Cobalt-precorrin 5  (cytosol)
   Genes: mif:Metin_1179 or fva:FV113G1_14540

11. S-Adenosyl-L-Methionine:Cobalt-Precorrin-5B (C1)-Methyltransferase (rxn07587_c), EC 2.1.1.195
   S-Adenosyl-L-methionine + Cobalt-precorrin 5B <-> Cobalt-precorrin 6 + S-Adenosyl-homocysteine + H+  (cytosol)
   Genes: fva:FV113G1_14500 or fpra:CG447_11805 or pth:PTH_0951 or fpa:FPR_29210 or fpr:FP2_02770 or shi:Shel_21220

12. Uroporphyrinogen Methyltransferase (rxn35413_c), EC 2.1.1.107
   2 S-Adenosyl-L-methionine + UroporphyrinogenIII <-> 2 S-Adenosyl-homocysteine + H+ + Precorrin 2  (cytosol)
   Genes: ful:C4N20_05705

13. S-Adenosyl-L-Methionine:Precorrin-7 C15-Methyltransferase (C-12-Decarboxylating) (rxn07589_c), EC 2.1.1.196
   S-Adenosyl-L-methionine + Cobalt-precorrin 7 <-> CO2 + S-Adenosyl-homocysteine + Cobalt-precorrin 8  (cytosol)
   Genes: fva:FV113G1_14510

14. precorrin-8X methylmutase (rxn04052_c), EC 5.4.1.2, 5.4.99.60
   Cobalt-precorrin 8 <-> Cobyrinate + H+  (cytosol)
   Genes: ful:C4N20_15080

15. Cobyrinate:L-Glutamine Amido-Ligase (Adp-Forming) (rxn06979_c), EC 6.3.5.11
   2 H2O + 2 ATP + 2 L-Glutamine + Cobyrinate <-> 2 ADP + 2 Phosphate + 2 L-Glutamate + 2 H+ + Cob(II)yrinate diamide  (cytosol)
   Genes: fva:FV113G1_14480

16. adenosylcobyric acid synthase (glutamine-hydrolysing) (rxn03540_c), EC 6.3.5.10
   Adenosyl cobyrinate diamide + 4 H2O + 4 ATP + 4 L-Glutamine <-> Adenosylcobyric acid + 4 ADP + 4 Phosphate + 4 L-Glutamate + 4 H+  (cytosol)
   Genes: fva:FV113G1_23980 or fva:FV113G1_14450

17. rxn06887 (rxn06887_c), EC 6.3.5.9
   2 H2O + 2 ATP + 2 L-Glutamine + Hydrogenobyrinate <-> 2 ADP + 2 Phosphate + 2 L-Glutamate + 2 H+ + Hydrogenobyrinate diamide  (cytosol)
   Genes: fva:FV113G1_14480

18. Glutamate--Trna Ligase (rxn32256_c), EC 6.1.1.17, 6.1.1.24
   ATP + L-Glutamate + tRNA-Glu <-> PPi + AMP + H+ + L-Glutamyl-tRNA-Glu  (cytosol)
   Genes: fva:FV113G1_29640

19. L-Glutamate-Semialdehyde: Nadp+ Oxidoreductase(L-Glutamyl-Trna(Glu)-Forming) (rxn32128_c), EC 1.2.1.70
   L-Glutamyl-tRNA-Glu + NADPH + H+ <-> L-Glutamate1-semialdehyde + tRNA-Glu + NADP  (cytosol)
   Genes: fva:FV113G1_01310

20. (S)-4-Amino-5-oxopentanoate 4,5-aminomutase (rxn38136_c), EC 5.4.3.8
   L-Glutamate1-semialdehyde <-> 5-Aminolevulinate  (cytosol)
   Genes: fva:FV113G1_01270 or dsx:GD604_01420

21. 5-Aminolevulinate hydro-lyase(adding 5-aminolevulinate and (rxn28081_c), EC 4.2.1.24
   2 5-Aminolevulinate -> 2 H2O + H+ + Porphobilinogen  (cytosol)
   Genes: fva:FV113G1_01280

22. (4-[2-carboxyethyl]-3-[carboxymethyl]pyrrol-2-yl)methyltransferase (hydrolysing) (rxn30743_c), EC 2.5.1.61, 4.3.1.8
   4 Porphobilinogen + H2O -> Hydroxymethylbilane + 4 NH3  (cytosol)
   Genes: fva:FV113G1_01300

23. Hydroxymethylbilane hydro-lyase(cyclizing) (rxn31104_c), EC 4.2.1.75
   Hydroxymethylbilane <-> UroporphyrinogenIII + H2O  (cytosol)
   Genes: ful:C4N20_05705

24. Hydrogenobyrinic-Acid-A,C-Diamide:Cobalt Cobalt-Ligase (Adp-Forming) (rxn10476_c), EC 6.6.1.2
   Co2+ + Hydrogenobyrinate diamide + H2O + ATP <-> Cob(II)yrinate diamide + ADP + Phosphate + 5 H+  (cytosol)
   Genes: fva:FV113G1_31840 or fva:FV113G1_31930

25. Adenosylcobinamide-Phosphate Synthase (rxn24142_c), EC 6.3.1.10
   (R)-1-Aminopropan-2-yl phosphate + Adenosylcobyric acid + ATP <-> Adenosyl cobinamide phosphate + ADP + Phosphate + H+  (cytosol)
   Genes: ful:C4N20_15095 or thv:ADU37_CDS17790

26. rxn04413 (rxn04413_c), EC 2.7.1.156
   GTP + Adenosyl cobinamide <-> GDP + H+ + Adenosyl cobinamide phosphate  (cytosol)
   Genes: fva:FV113G1_09740

27. Adenosyl cobinamide phosphate guanyltransferase (rxn03537_c), EC 2.7.7.62
   GTP + Adenosyl cobinamide phosphate <-> Adenosylcobinamide-GDP + PPi  (cytosol)
   Genes: fva:FV113G1_09740

28. Cobs (rxn19322_c), EC 2.7.8.26
   alpha-Ribazole + Adenosylcobinamide-GDP <-> H+ + GMP + Calomide  (cytosol)
   Genes: fva:FV113G1_09750

29. Atp:Cob(I)Alamin Co-Beta-Adenosyltransferase (rxn08194_c), EC 2.5.1.17
   Cbl + ATP <-> Calomide + Triphosphate  (cytosol)
   Genes: tto:Thethe_02117 or ful:C4N20_11695 or fva:FV113G1_32200

30. ATP:cobinamide Cobeta-adenosyltransferase (rxn05029_c), EC 2.5.1.17
   Cobinamide + ATP <-> Triphosphate + Adenosyl cobinamide  (cytosol)
   Genes: tto:Thethe_02117 or ful:C4N20_11695

31. ATP:cob(I)yrinic acid-a,c-diamide Cobeta-adenosyltransferase (rxn03535_c), EC 2.5.1.17
   Cob(I)yrinate diamide + ATP <-> Adenosyl cobyrinate diamide + Triphosphate  (cytosol)
   Genes: tto:Thethe_02117 or ful:C4N20_11695

32. adenosylcobyric acid:(R)-1-aminopropan-2-ol ligase (ADP-forming) (rxn05054_c), EC 6.3.1.10
   1-Aminopropan-2-ol + ATP + Adenosylcobyric acid <-> Adenosyl cobinamide + ADP + Phosphate + H+  (cytosol)
   Genes: ful:C4N20_15095 or thv:ADU37_CDS17790

33. adenosylcobinamide amidohydrolase (rxn03541_c), EC 3.5.1.90
   1-Aminopropan-2-ol + Adenosylcobyric acid <-> H2O + Adenosyl cobinamide  (cytosol)
   Genes: fva:FV113G1_31850

34. Adenosyl cobinamide kinase (rxn03536_c), EC 2.7.1.156
   Adenosyl cobinamide + ATP <-> Adenosyl cobinamide phosphate + ADP + H+  (cytosol)
   Genes: fva:FV113G1_09740

35. S-Adenosyl-L-methionine:uroporphyrin-III C-methyltransferase (rxn02774_c), EC 1.3.1.76
   NAD + Precorrin 2 <-> NADH + 2 H+ + Sirohydrochlorin  (cytosol)
   Genes: fva:FV113G1_01260

36. Sirohydrochlorin Ferrochelatase (rxn28987_c), EC 4.99.1.4
   Sirohydrochlorin + Fe2+ <-> Siroheme + 2 H+  (cytosol)
   Genes: fva:FV113G1_01260

37. Anaerobic Cobalt Chelatase (rxn37661_c), EC 4.99.1.3
   Co2+ + Sirohydrochlorin <-> 2 H+ + Cobalt-precorrin 2  (cytosol)
   Genes: fva:FV113G1_21380 or vbc:C5Q97_14600 or kal:KALB_1452

38. precorrin-6A reductase (rxn04050_c), EC 1.3.1.54
   NADPH + 2 H+ + Cobalt-precorrin 6 <-> Cobalt-precorrin 6B + NADP  (cytosol)
   Genes: ful:C4N20_15040

39. Cobalt-Precorrin5A Hydrolase (rxn30256_c), EC 3.7.1.12
   Cobalt-precorrin 5 + H2O <-> Cobalt-precorrin 5B + H+ + Acetaldehyde  (cytosol)
   Genes: fva:FV113G1_14550

40. Magnesium-protoporphyrin IX chelatase (rxn38539_c), EC 6.6.1.1
   Mg + Protoporphyrin + H2O + ATP <-> Mg-protoporphyrin IX + ADP + Phosphate + 3 H+  (cytosol)
   Genes: ppd:Ppro_2084 or mka:MK0192 or fva:FV113G1_31810 or fva:FV113G1_31820

41. Coproporphyrinogen-Iii:S-Adenosyl-L-Methionine Oxidoreductase(Decarboxylating) (rxn32318_c), EC 1.3.98.3, 1.3.99.22
   CoproporphyrinogenIII + 2 S-Adenosyl-L-methionine <-> ProtoporphyrinogenIX + 2 5'-Deoxyadenosine + 2 CO2 + 2 L-Methionine  (cytosol)
   Genes: bhk:B4U37_15375 or fmo:C4N19_07985 or pbq:C3V37_07745 or leq:BCB68_02415 or mpz:Marpi_1579 or ctc:CTC_02538 or ful:C4N20_08985

42. Precorrin 8X 11,12-methylmutase (rxn03512_c), EC 5.4.1.2, 5.4.99.61
   Precorrin 8 + 3 H+ <-> Hydrogenobyrinate  (cytosol)
   Genes: ful:C4N20_15080

43. precorrin-6Y:NADP+ oxidoreductase (rxn03492_c), EC 1.3.1.54
   Precorrin 6B + NADP <-> Precorrin 6A + NADPH + H+  (cytosol)
   Genes: ful:C4N20_15040

44. L-threonine-O-3-phosphate carboxy-lyase (rxn04385_c), EC 4.1.1.81
   L-Threonine phosphate + H+ -> CO2 + (R)-1-Aminopropan-2-yl phosphate  (cytosol)
   Genes: fva:FV113G1_14470

45. CobT (rxn38087_c), EC 2.4.2.21
   Nicotinate ribonucleotide + Dimethylbenzimidazole <-> H+ + Niacin + alpha-Ribazole 5'-phosphate  (cytosol)
   Genes: ful:C4N20_11000

46. alpha-ribazole 5-phosphate phosphatase (rxn03150_c), EC 3.1.3.73
   alpha-Ribazole 5'-phosphate + H2O -> alpha-Ribazole + Phosphate  (cytosol)
   Genes: lot:AXF11_05670 or fva:FV113G1_09760

Genes: fva:FV113G1_14550, marf:CJ739_369, apak:AP3564_11610, glo:Glov_3057, mxa:MXAN_4597, mew:MSWAN_1777, mete:tca_00305, ful:C4N20_15095, thv:ADU37_CDS17790, ful:C4N20_15060, fva:FV113G1_31850, fva:FV113G1_31840, fva:FV113G1_31930, lot:AXF11_05670, fva:FV113G1_09760, ful:C4N20_15045, ful:C4N20_15065, ppd:Ppro_2084, mka:MK0192, fva:FV113G1_31810, fva:FV113G1_31820, fva:FV113G1_01260, bhk:B4U37_15375, fmo:C4N19_07985, pbq:C3V37_07745, leq:BCB68_02415, mpz:Marpi_1579, ctc:CTC_02538, ful:C4N20_08985, fva:FV113G1_01310, fva:FV113G1_01300, fva:FV113G1_09740, fva:FV113G1_23980, fva:FV113G1_14450, tto:Thethe_02117, ful:C4N20_11695, fva:FV113G1_32200, mif:Metin_1179, fva:FV113G1_14540, fva:FV113G1_14500, fpra:CG447_11805, pth:PTH_0951, fpa:FPR_29210, fpr:FP2_02770, shi:Shel_21220, fva:FV113G1_01270, dsx:GD604_01420, fva:FV113G1_21380, vbc:C5Q97_14600, kal:KALB_1452, fva:FV113G1_01280, fva:FV113G1_09750, ful:C4N20_05705, ful:C4N20_15080, fva:FV113G1_14480, fva:FV113G1_14510, ful:C4N20_15040, fva:FV113G1_29640, fva:FV113G1_14470, ful:C4N20_11000